TBE6-bin-03_model_KBase_model (celawson87/reverseEcology): Pentose phosphate pathway
Organism: an organism or community that the file does not name
4 reactions and 5 genes.
The model file names no subsystems; reactions are grouped by the subsystem or pathway that their identifiers have in BiGG, VMH, KEGG or MetaCyc, so a group may be only a fragment of its pathway.

1. D ribose 5 phosphate aldose ketose isomerase (rxn00777_c0), EC 5.3.1.6
   ribose-5-phosphate <-> D-Ribulose5-phosphate  (cytosol_0)
   Genes: TBE6-bin-03.genome.CDS.1613 or TBE6-bin-03.genome.CDS.1614

2. D-Ribulose-5-phosphate 3-epimerase (rxn01116_c0), EC 5.1.3.1
   D-Ribulose5-phosphate <-> D-Xylulose5-phosphate  (cytosol_0)
   Genes: TBE6-bin-03.genome.CDS.2383

3. sedoheptulose 7 phosphate D glyceraldehyde 3 phosphate glyceronetransferase (rxn01333_c0), EC 2.2.1.2
   Glyceraldehyde3-phosphate + Sedoheptulose7-phosphate <-> D-fructose-6-phosphate + D-Erythrose4-phosphate  (cytosol_0)
   Genes: TBE6-bin-03.genome.CDS.1612

4. ATP D ribose 5 phosphate diphosphotransferase (rxn00770_c0), EC 2.7.6.1
   ATP + ribose-5-phosphate <-> AMP + H+ + PRPP  (cytosol_0)
   Genes: TBE6-bin-03.genome.CDS.2400

Genes: TBE6-bin-03.genome.CDS.1613, TBE6-bin-03.genome.CDS.1614, TBE6-bin-03.genome.CDS.2383, TBE6-bin-03.genome.CDS.1612, TBE6-bin-03.genome.CDS.2400